Pathway: D-Alanine metabolism - Lactobacillus johnsonii NCC 533
KEGG pathway ljo00473
Organism: Lactobacillus johnsonii NCC 533 (Prokaryotes > Bacteria > Bacilli > Lactobacillus)
The steps and any description are KEGG's general ones. This genome's genes are matched to them by orthology.
Class: Metabolism > Metabolism of other amino acids

Reactions
  L-Alanine <=> D-Alanine (R00401, EC 5.1.1.1). Catalysed by alanine racemase: LJ_0272.
  D-Alanine => D-Alanyl-D-alanine. ATP + 2 D-Alanine <=> ADP + Orthophosphate + D-Alanyl-D-alanine (R01150, EC 6.3.2.4). Catalysed by D-alanine-D-alanine ligase: LJ_0108.
  D-Alanine => O-D-Alanyl-poly(ribitol phosphate). ATP + D-Alanine + Poly(ribitol phosphate) <=> AMP + Diphosphate + O-D-Alanyl-poly(ribitol phosphate) (R02718, EC 6.1.1.13). Catalysed by D-alanine--poly(phosphoribitol) ligase subunit 1: LJ_1784; D-alanine--poly(phosphoribitol) ligase subunit 2: LJ_1782.

Compounds on the reference map, across all species
Pyruvate; L-Alanine; D-Alanine; D-Alanyl-D-alanine; O-D-Alanyl-poly(ribitol phosphate); D-Alanyl-alanyl-poly(glycerolphosphate)

Related pathways
  Glycolysis / Gluconeogenesis; Alanine, aspartate and glutamate metabolism; Selenocompound metabolism; Cyanoamino acid metabolism; Peptidoglycan biosynthesis
